# De Novo Triacylglycerol Biosynthesis TG(18:3(9Z,12Z,15Z)/20:2(11Z,14Z)/22:0) (SMP0091171, PW092191)

Organism: Rattus norvegicus
Category: Metabolic

## Description
A triglyceride (TG, triacylglycerol, TAG, or triacylglyceride) is an ester derived from glycerol and three fatty acids. Triglycerides are the main constituents of body fat in humans and other animals, as well as vegetable fat. They are also present in the blood to enable the bidirectional transference of adipose fat and blood glucose from the liver, and are a major component of human skin oils (Wikipedia). De novo biosynthesis of triglycerides is also known as the phosphatidic acid pathway, and it is mainly associated with the liver and adipose tissue. All membrane-localized enzymes are coloured dark green in the image. First, dihydroxyacetone phosphate (or glycerone phosphate) from glycolysis is used by the cytosolic enzyme glycerol-3-phosphate dehydrogenase [NAD(+)] to synthesize sn-glycerol 3-phosphate. Second, the mitochondrial outer membrane enzyme glycerol-3-phosphate acyltransferase esterifies an acyl-group to the sn-1 position of sn-glycerol 3-phosphate to form 1-acyl-sn-glycerol 3-phosphate (lysophosphatidic acid or LPA). The next three steps are localized to the endoplasmic reticulum membrane. The enzyme 1-acyl-sn-glycerol-3-phosphate acyltransferase converts LPA into phosphatidic acid (1,2-diacyl-sn-glycerol 3-phosphate) by esterifying an acyl-group to the sn-2 position of the glycerol backbone. Next, magnesium-dependent phosphatidate phosphatase catalyzes the conversion of phosphatidic acid into diacylglycerol. Last, the enzyme diacylglycerol O-acyltransferase synthesizes triacylglycerol from diacylglycerol and a fatty acyl-CoA.

## Reactions and transport
1. NADH + Dihydroxyacetone phosphate + Hydrogen Ion => NAD + Glycerol 3-phosphate; catalysed by Glycerol-3-phosphate dehydrogenase [NAD(+)], cytoplasmic (Gpd1l)
2. alpha-Linolenoyl-CoA + Glycerol 3-phosphate => Coenzyme A + LPA(18:3(9Z,12Z,15Z)/0:0); catalysed by Glycerol-3-phosphate acyltransferase 2, mitochondrial (Gpat2)
3. Transport: LPA(18:3(9Z,12Z,15Z)/0:0) [Mitochondrial Outer Membrane] => LPA(18:3(9Z,12Z,15Z)/0:0) [Endoplasmic Reticulum Membrane]
4. LPA(18:3(9Z,12Z,15Z)/0:0) + Eicosadienoyl-CoA => Coenzyme A + PA(18:3(9Z,12Z,15Z)/20:2(11Z,14Z)); catalysed by 1-acylglycerol-3-phosphate O-acyltransferase 1
5. Water + PA(18:3(9Z,12Z,15Z)/20:2(11Z,14Z)) => DG(18:3(9Z,12Z,15Z)/20:2(11Z,14Z)/0:0) + Phosphate; catalysed by Lipin 2
6. DG(18:3(9Z,12Z,15Z)/20:2(11Z,14Z)/0:0) + Docosanoyl-CoA => Coenzyme A + TG(18:3(9Z,12Z,15Z)/20:2(11Z,14Z)/22:0); catalysed by Diacylglycerol O-acyltransferase (Dgat1)

## Linked pathways
Glycolysis via Dihydroxyacetone phosphate

## Proteins
Glycerol-3-phosphate dehydrogenase [NAD(+)] (Gpd1l, D3ZAP9); Glycerol-3-phosphate acyltransferase 2, mitochondrial (Gpat2, D3ZI76); 1-acylglycerol-3-phosphate O-acyltransferase 1; Lipin 2; Diacylglycerol O-acyltransferase 1 (Dgat1, Q9ERM3)

## Metabolites
Coenzyme A; DG(18:3(9Z,12Z,15Z)/20:2(11Z,14Z)/0:0); Dihydroxyacetone phosphate; Docosanoyl-CoA; Eicosadienoyl-CoA; Glycerol 3-phosphate; Hydrogen Ion; LPA(18:3(9Z,12Z,15Z)/0:0); NAD; NADH; PA(18:3(9Z,12Z,15Z)/20:2(11Z,14Z)); Phosphate; TG(18:3(9Z,12Z,15Z)/20:2(11Z,14Z)/22:0); Water; alpha-Linolenoyl-CoA